ENGRO 2 (CompBtBs/FalseDiscoveriesAnalysis): Valine, leucine, and isoleucine metabolism
Organism: Homo sapiens
22 reactions and 26 genes.
The model file names no subsystems; reactions are grouped by the subsystem or pathway that their identifiers have in BiGG, VMH, KEGG or MetaCyc, so a group may be only a fragment of its pathway.

- AKGc + isoleucinec ⇌ 3mopc + glutamatec in the cytosol. cBCAT1 (EC 2.6.1.42), encoded by BCAT1.
- AKGc + leucinec ⇌ 4mopc + glutamatec in the cytosol. cBCAT2 (EC 2.6.1.42, 2.6.1.6, 2.6.1.67), encoded by BCAT1.
- AKGc + valinec ⇌ 3mobc + glutamatec in the cytosol. cBCAT3 (EC 2.6.1.42, 2.6.1.6), encoded by BCAT1.
- AKGm + isoleucinem ⇌ 3mopm + glutamatem in the mitochondrium. mBCAT1 (EC 2.6.1.42), encoded by BCAT2.
- AKGm + leucinem ⇌ 4mopm + glutamatem in the mitochondrium. mBCAT2 (EC 2.6.1.42, 2.6.1.6, 2.6.1.67), encoded by BCAT2.
- 4mopm + CoAm + NADm → CO2m + ivCoAm + NADHm in the mitochondrium. BCKD1 (EC 1.2.1, 1.2.1.25), encoded by BCKDHB and DLD and DBT and BCKDHA.
- FADm + ivCoAm ⇌ mcrtCoAm + FADH2m in the mitochondrium. IVD (EC 1.3.8.4, 1.3.8.7, 1.3.99.10), encoded by IVD.
- mcrtCoAm + ATPm + HCO3m → 3mgCoAm + ADPm + Hm + Pim in the mitochondrium. MCC (EC 6.4.1.4), encoded by MCCC1 and MCCC2.
- 3mgCoAm + H2Om → HMGCoAm in the mitochondrium. MGCoAH (EC 4.2.1.18), encoded by AUH.
- AKGm + valinem ⇌ 3mobm + glutamatem in the mitochondrium. mBCAT3 (EC 2.6.1.42, 2.6.1.6), encoded by BCAT2.
- 3mobm + CoAm + NADm → CO2m + isobCoAm + NADHm in the mitochondrium. BCKD2 (EC 1.2.1.25), encoded by BCKDHB and DLD and DBT and BCKDHA.
- FADm + isobCoAm → mcrCoAm + FADH2m in the mitochondrium. ACOAD (EC 1.3.8, 1.3.99.3), encoded by ACADM or ACAD8.
- mcrCoAm + H2Om → 3hoxisobCoAm in the mitochondrium. ECoAH (EC 4.2.1.17), encoded by ECHS1 or (HADHA and HADHB).
- 3hoxisobCoAm + H2Om → 3hoxisobm + CoAm + Hm in the mitochondrium. HIBCH (EC 3.1.2.4), no gene assigned.
- 3hoxisobm + NADm → 2m3opropm + Hm + NADHm in the mitochondrium. HIBD (EC 1.1.1.31), encoded by HIBADH.
- 2m3opropm + H2Om + NADm → mmalm + 2 Hm + NADHm in the mitochondrium. HIBADH (EC 1.2.1.3), encoded by ALDH3A2 or ALDH2 or ALDH1B1 or ALDH9A1 or ALDH7A1.
- 2m3opropm + CoAm + NADm → CO2m + NADHm + propCoAm in the mitochondrium. MMAL1 (EC 1.2.1.27), encoded by ALDH6A1.
- 2m3opropm + CoAm + NADm → Hm + RmmalCoAm + NADHm in the mitochondrium. MMAL2 (EC 1.2.1.18), no gene assigned.
- RmmalCoAm → succinylCoAm in the mitochondrium. MCM2 (EC 5.4.99.2), encoded by MMUT.
- acetoacetatem + succinylCoAm → acetoAcCoAm + succinatem in the mitochondrium. OXCT (EC 2.8.3.5), encoded by OXCT1 or OXCT2.
- mmalCoAm → RmmalCoAm in the mitochondrium. MCM1 (EC 5.1.99.1), encoded by MCEE.
- threoninec → 2oxobutyratec + NH3c in the cytosol. THRD (EC 4.3.1.19), no gene assigned.